P3_G12 (Mvgnu/glyclact): Alternate Carbon and Nitrogen source, Nucleotide Metabolism
Organism: an organism or community that the file does not name
5 reactions and 2 genes.
The model file names no subsystems; reactions are grouped by the subsystem or pathway that their identifiers have in BiGG, VMH, KEGG or MetaCyc, so a group may be only a fragment of its pathway.

1. Beta ureidopropionase (BUP)
   3-Ureidoisobutyrate + H2O + 2 H+ → L-3-Amino-isobutanoate + CO2 + Ammonium  (cytosol)
   Genes: LHLLFIHP_03138

2. Urate oxidase (URO_c), EC 1.7.3.3
   H2O + O2 + Urate → 5-Hydroxyisourate + Hydrogen peroxide + H+  (cytosol)

3. Hydroxyisourate hydrolase (HIUH_c), EC 3.5.2.17
   5-Hydroxyisourate + H2O ⇌ 5-Hydroxy-2-oxo-4-ureido-2,5-dihydro-1H-imidazole-5-carboxylate  (cytosol)

4. 2 oxo 4 hydroxy 4 carboxy 5 ureidoimidazoline decarboxylase  alltn R producing (OHCUDC2)
   5-Hydroxy-2-oxo-4-ureido-2,5-dihydro-1H-imidazole-5-carboxylate + H+ → Allantoin + CO2  (cytosol)
   Genes: none (spontaneous)

5. Allantoin racemase (ALLTNRA)
   Allantoin (alltn__R_c) ⇌ Allantoin (alltn_c)  (cytosol)
   Genes: LHLLFIHP_02555